SRR9221955.asm1 (Gibbons-Lab/2021_microbiome_course_data): Transport (part 1 of 2)
Organism: an organism or community that the file does not name
182 reactions and 156 genes.
The model file names no subsystems; reactions are grouped by the subsystem or pathway that their identifiers have in BiGG, VMH, KEGG or MetaCyc, so a group may be only a fragment of its pathway.

reaction | equation | compartment | EC | gene rule | PMID
2HXMPt6: 2  hydroxymethyl phenol transport inout via proton symport | 2 Hydroxymethyl phenol [extracellular space] + H+ [extracellular space] <-> 2 Hydroxymethyl phenol [cytosol] + H+ [cytosol] | several | - | - | -
2OBUT_Et: 2-Oxobutanoate transport (transport mechanism unknown - evidence from biolog data) | 2-Oxobutanoate [extracellular space] <-> 2-Oxobutanoate [cytosol] | several | - | - | -
2PGLYCt6: 2 Phosphoglycolate transport inout via proton symport | 2-Phosphoglycolate [extracellular space] + H+ [extracellular space] <-> 2-Phosphoglycolate [cytosol] + H+ [cytosol] | several | - | - | -
3CMPt6: 3  CMP transport in via proton symport | 3 CMP [extracellular space] + H+ [extracellular space] -> 3 CMP [cytosol] + H+ [cytosol] | several | - | - | -
3MBAt6: 3 methylbutanoic acid transport H symport | 3 methylbutanoic acid [cytosol] + H+ [cytosol] <-> 3 methylbutanoic acid [extracellular space] + H+ [extracellular space] | several | - | - | -
3UMPt6: 3  UMP transport in via proton symport | 3 UMP [extracellular space] + H+ [extracellular space] -> 3 UMP [cytosol] + H+ [cytosol] | several | - | - | -
4HBAt: MNXR68734 | 4-Hydroxy-benzyl alcohol [extracellular space] <-> 4-Hydroxy-benzyl alcohol [cytosol] | several | - | - | -
4HPRO_LT_Et: Trans-4-Hydroxy-L-proline transport (transport mechanism unknown - evidence from biolog data) | Trans 4 Hydroxy L proline [extracellular space] <-> Trans 4 Hydroxy L proline [cytosol] | several | - | - | -
ACGApts: N-Acetyl-D-glucosamine transport via PEP:Pyr PTS | N-Acetyl-D-glucosamine [extracellular space] + Phosphoenolpyruvate [cytosol] -> N-Acetyl-D-glucosamine 6-phosphate [cytosol] + Pyruvate [cytosol] | several | - | k79_109_20 or (k79_169_21 and k79_169_22) or (k79_169_21 and k79_169_22 and k79_179_94) or (k79_169_19 and k79_169_21 and k79_169_22 and k79_179_94) | -
GALpts: Galactose transport via PTS | D-Galactose [extracellular space] + Phosphoenolpyruvate [cytosol] <-> D-Galactose 6-phosphate [cytosol] + Pyruvate [cytosol] | several | - | k79_114_2 and k79_169_21 and k79_169_22 | -
LACpts: Lactose transport via PEP:Pyr PTS | Lactose [extracellular space] + Phosphoenolpyruvate [cytosol] <-> Lactose-6-phosphate [cytosol] + Pyruvate [cytosol] | several | - | k79_114_2 | -
ADNt2: Adenosine transport in via proton symport | Adenosine [extracellular space] + H+ [extracellular space] -> Adenosine [cytosol] + H+ [cytosol] | several | - | k79_179_58 | -
ALAabc: L-alanine transport via ABC system | L-Alanine [extracellular space] + ATP [cytosol] + H2O [cytosol] -> ADP [cytosol] + L-Alanine [cytosol] + H+ [cytosol] + Phosphate [cytosol] | several | - | k79_156_10 or k79_179_35 or k79_61_9 or k79_9_6 or (k79_139_4 and k79_168_18) | -
ARBTpts: Arbutin transport via PEPPyr PTS | Arbutin [extracellular space] + Phosphoenolpyruvate [cytosol] -> Arbutin 6-phosphate [cytosol] + Pyruvate [cytosol] | several | - | (k79_169_20 and k79_169_22) or (k79_169_21 and k79_169_22) or (k79_109_20 and k79_169_21 and k79_169_22) | -
ARBabc: L-arabinose transport via ABC system | L-Arabinose [extracellular space] + ATP [cytosol] + H2O [cytosol] -> ADP [cytosol] + L-Arabinose [cytosol] + H+ [cytosol] + Phosphate [cytosol] | several | 3.6.3.17 | k79_166_33 and k79_24_5 | -
ARBt2r: L-arabinose transport via proton symport | L-Arabinose [extracellular space] + H+ [extracellular space] -> L-Arabinose [cytosol] + H+ [cytosol] | several | - | k79_109_74 or k79_166_38 | -
ASCBpts: L-ascorbate transport via PEP:Pyr PTS | L-Ascorbate [extracellular space] + Phosphoenolpyruvate [cytosol] -> L-ascorbate-6-phosphate [cytosol] + Pyruvate [cytosol] | several | - | k79_169_21 and k79_169_22 | -
ASPabc: L-aspartate transport via ABC system | L-Aspartate [extracellular space] + ATP [cytosol] + H2O [cytosol] -> ADP [cytosol] + L-Aspartate [cytosol] + H+ [cytosol] + Phosphate [cytosol] | several | 3.6.3.21 | k79_156_10 or k79_179_35 or k79_61_9 or k79_9_6 or (k79_9_5 and k79_9_6) or (k79_126_20 and k79_156_11 and k79_74_27) | -
ASPt2r: L aspartate reversible transport via proton symport | L-Aspartate [extracellular space] + H+ [extracellular space] -> L-Aspartate [cytosol] + H+ [cytosol] | several | - | k79_0_24 or k79_56_107 | -
BTNt: Biotin ABC transporter | ATP [cytosol] + Biotin [extracellular space] + H2O [cytosol] -> ADP [cytosol] + Biotin [cytosol] + H+ [cytosol] + Phosphate [cytosol] | several | - | k79_159_4 and k79_159_5 and k79_159_6 and k79_87_57 | -
CA2abc1: Calcium efflux  via ABC system | ATP [cytosol] + Calcium [cytosol] + H2O [cytosol] -> ADP [cytosol] + Calcium [extracellular space] + H+ [cytosol] + Phosphate [cytosol] | several | 3.6.3.8 | k79_182_9 or k79_24_8 | -
CAt4: Calcium transport inout via proton antiporter | Calcium [cytosol] + H+ [extracellular space] -> Calcium [extracellular space] + H+ [cytosol] | several | - | k79_0_9 | -
CD2abc1: Cadmium transport out via ABC system | ATP [cytosol] + Cadmium [cytosol] + H2O [cytosol] -> ADP [cytosol] + Cadmium [extracellular space] + H+ [cytosol] + Phosphate [cytosol] | several | 3.6.3.3, 3.6.3.46 | k79_109_34 or k79_109_50 | -
CELLBabc: Cellobiose transport via ATP transporter | ATP [cytosol] + Cellobiose [extracellular space] + H2O [cytosol] -> ADP [cytosol] + Cellobiose [cytosol] + H+ [cytosol] + Phosphate [cytosol] | several | - | k79_171_19 | -
CHOLSabc_1: Choline sulfate transport in via ABC system | ATP [cytosol] + Choline sulfate [extracellular space] + H2O [cytosol] -> ADP [cytosol] + Choline sulfate [cytosol] + H+ [cytosol] + Phosphate [cytosol] | several | - | k79_109_77 or k79_30_23 | -
COAt | CoA [extracellular space] <-> CoA [cytosol] | several | - | - | -
CRNabc: L-carnitine transport via ABC system | ATP [cytosol] + L-Carnitine [extracellular space] + H2O [cytosol] -> ADP [cytosol] + L-Carnitine [cytosol] + H+ [cytosol] + Phosphate [cytosol] | several | - | k79_109_77 or k79_30_23 | -
CYSabc: L-cysteine transport via ABC system | ATP [cytosol] + L-Cysteine [extracellular space] + H2O [cytosol] -> ADP [cytosol] + L-Cysteine [cytosol] + H+ [cytosol] + Phosphate [cytosol] | several | 3.6.3.21 | k79_156_10 or k79_179_35 or k79_61_9 or k79_9_6 or (k79_156_10 and k79_61_9) | -
CYTDt2: Cytidine transport in via proton symport | Cytidine [extracellular space] + H+ [extracellular space] -> Cytidine [cytosol] + H+ [cytosol] | several | - | k79_179_58 | -
Clt: Major Facilitator(MFS) TCDB:2.A.1.14.6 | Chloride [extracellular space] <-> Chloride [cytosol] | several | - | k79_44_39 | -
DALAt2r: D-alanine transport via proton symport | D-Alanine [extracellular space] + H+ [extracellular space] -> D-Alanine [cytosol] + H+ [cytosol] | several | - | k79_119_1 or k79_24_26 | -
DDCAt2pp: Dodecanoate transport via proton symport | Dodecanoate (n-C12:0) [periplasm] + H+ [periplasm] -> Dodecanoate (n-C12:0) [cytosol] + H+ [cytosol] | several | - | - | -
DEXTRINt2: Dextrin transport in via proton symport | Dextrin [extracellular space] + H+ [extracellular space] -> Dextrin [cytosol] + H+ [cytosol] | several | - | - | -
DIPEPabc1: Dipeptide transport via ABC system  ala asp | Ala L asp L [extracellular space] + ATP [cytosol] + H2O [cytosol] -> ADP [cytosol] + Ala L asp L [cytosol] + H+ [cytosol] + Phosphate [cytosol] | several | - | k79_159_21 and k79_159_22 and k79_159_23 and k79_27_9 | -
DIPEPabc10: Dipeptide transport via ABC system  gly glu | ATP [cytosol] + Gly glu L [extracellular space] + H2O [cytosol] -> ADP [cytosol] + Gly glu L [cytosol] + H+ [cytosol] + Phosphate [cytosol] | several | - | k79_159_21 and k79_159_22 and k79_159_23 and k79_27_9 | -
DIPEPabc12: Dipeptide transport via ABC system  met ala | ATP [cytosol] + H2O [cytosol] + Met L ala L C8H16N2O3S [extracellular space] -> ADP [cytosol] + H+ [cytosol] + Met L ala L C8H16N2O3S [cytosol] + Phosphate [cytosol] | several | - | k79_159_21 and k79_159_22 and k79_159_23 and k79_27_9 | -
DIPEPabc13: Dipeptide transport via ABC system  gly asp | ATP [cytosol] + Gly asp L [extracellular space] + H2O [cytosol] -> ADP [cytosol] + Gly asp L [cytosol] + H+ [cytosol] + Phosphate [cytosol] | several | - | k79_159_21 and k79_159_22 and k79_159_23 and k79_27_9 | -
DIPEPabc14: Dipeptide transport via ABC system  gly pro L | ATP [cytosol] + Gly pro L C7H12N2O3 [extracellular space] + H2O [cytosol] -> ADP [cytosol] + Gly pro L C7H12N2O3 [cytosol] + H+ [cytosol] + Phosphate [cytosol] | several | - | k79_159_21 and k79_159_22 and k79_159_23 and k79_27_9 | -
DIPEPabc15: Dipeptide transport via ABC system  cgly | ATP [cytosol] + Cys Gly [extracellular space] + H2O [cytosol] -> ADP [cytosol] + Cys Gly [cytosol] + H+ [cytosol] + Phosphate [cytosol] | several | - | k79_159_21 and k79_159_22 and k79_159_23 and k79_27_9 | -
DIPEPabc3: Dipeptide transport via ABC system  ala glu | Ala L glu L [extracellular space] + ATP [cytosol] + H2O [cytosol] -> ADP [cytosol] + Ala L glu L [cytosol] + H+ [cytosol] + Phosphate [cytosol] | several | - | k79_159_21 and k79_159_22 and k79_159_23 and k79_27_9 | -
DIPEPabc8: Dipeptide transport via ABC system  gly asn | ATP [cytosol] + Gly asn L [extracellular space] + H2O [cytosol] -> ADP [cytosol] + Gly asn L [cytosol] + H+ [cytosol] + Phosphate [cytosol] | several | - | k79_159_21 and k79_159_22 and k79_159_23 and k79_27_9 | -
DRIBtex_1: 5-Deoxy-D-ribose transport by diffusion | 5'-deoxyribose [cytosol] -> 5'-deoxyribose [extracellular space] | several | - | - | -
DSERt2: D-serine transport via proton symport | H+ [extracellular space] + D-Serine [extracellular space] -> H+ [cytosol] + D-Serine [cytosol] | several | - | k79_119_1 | -
DXYLUDtex: 1-deoxy-d-xyluose transport | 1-deoxy-D-xylulose [extracellular space] <-> 1-deoxy-D-xylulose [periplasm] | several | - | - | -
FE2abc: Iron (II) transport via ABC system | ATP [cytosol] + Fe2+ [extracellular space] + H2O [cytosol] -> ADP [cytosol] + Fe2+ [cytosol] + H+ [cytosol] + Phosphate [cytosol] | several | - | k79_177_50 or k79_177_51 or k79_177_52 or k79_177_53 or k79_17_23 or k79_56_83 or (k79_17_22 and k79_17_23) or (k79_76_22 and k79_76_23) or (k79_76_21 and k79_76_22 and k79_76_23) or (k79_76_21 and k79_76_22 and k79_76_24) | -
FE3DCITabc: Iron transport from ferric-dicitrate via ABC system | ATP [cytosol] + Fe(III)dicitrate [extracellular space] + H2O [cytosol] -> ADP [cytosol] + 2 Citrate [cytosol] + Iron (Fe3+) [cytosol] + H+ [cytosol] + Phosphate [cytosol] | several | - | k79_76_22 and k79_76_24 | -
FE3abc: Iron (III) transport via ABC system | ATP [cytosol] + Iron (Fe3+) [extracellular space] + H2O [cytosol] -> ADP [cytosol] + Iron (Fe3+) [cytosol] + H+ [cytosol] + Phosphate [cytosol] | several | 3.6.3.30 | k79_104_24 or k79_134_12 or k79_76_47 or k79_76_48 or k79_76_86 or (k79_134_12 and k79_76_48) or (k79_134_12 and k79_76_86) or (k79_76_21 and k79_76_22) or (k79_76_47 and k79_76_48) or (k79_76_47 and k79_76_86) | -
FEDCabc: Iron  III  dicitrate transport via ABC system | ATP [cytosol] + 2 Citrate [extracellular space] + Iron (Fe3+) [extracellular space] + H2O [cytosol] -> ADP [cytosol] + 2 Citrate [cytosol] + Iron (Fe3+) [cytosol] + H+ [cytosol] + Phosphate [cytosol] | several | - | k79_76_23 or (k79_76_22 and k79_76_23) or (k79_76_47 and k79_76_48) | -
FORt2: Formate transport in via proton symport | Formate [extracellular space] + H+ [extracellular space] -> Formate [cytosol] + H+ [cytosol] | several | - | k79_162_6 | -
FRUpts: D-fructose transport via PEP:Pyr PTS | D-Fructose [extracellular space] + Phosphoenolpyruvate [cytosol] -> D-Fructose 1-phosphate [cytosol] + Pyruvate [cytosol] | several | - | k79_172_35 or k79_182_30 or (k79_169_21 and k79_169_22) or (k79_169_21 and k79_169_22 and k79_172_35) | -
FUMt2r: Fumarate reversible transport via symport | Fumarate [extracellular space] + H+ [extracellular space] -> Fumarate [cytosol] + H+ [cytosol] | several | - | k79_56_107 | -
GALCTRt2: Galactarate transport in via proton symport | D Galactarate [extracellular space] + H+ [extracellular space] -> D Galactarate [cytosol] + H+ [cytosol] | several | - | - | -
GALCT_D_Et: D-Galactarate transport (transport mechanism unknown - evidence from biolog data) | D-Galactarate [extracellular space] <-> D-Galactarate [cytosol] | several | - | - | -
GALMAN4abc: Galactomannan transport via ABC system | ATP [cytosol] + Galactomannan(n=4 repeat units mannose, alpha-1,4 man) [extracellular space] + H2O [cytosol] -> ADP [cytosol] + Galactomannan(n=4 repeat units mannose, alpha-1,4 man) [cytosol] + H+ [cytosol] + Phosphate [cytosol] | several | - | k79_159_21 and k79_159_23 and k79_171_17 and k79_27_11 and k79_94_46 | -
GALMAN6abc: Galactomannan transport via ABC system | ATP [cytosol] + Galactomannan(n=6 repeat units mannose, alpha-1,4 man) [extracellular space] + H2O [cytosol] -> ADP [cytosol] + Galactomannan(n=6 repeat units mannose, alpha-1,4 man) [cytosol] + H+ [cytosol] + Phosphate [cytosol] | several | - | k79_159_21 and k79_159_23 and k79_171_17 and k79_27_11 and k79_94_46 | -
GALTpts: Galactitol transport via PEP:Pyr PTS | Galactitol [extracellular space] + Phosphoenolpyruvate [cytosol] -> Galactitol 1-phosphate [cytosol] + Pyruvate [cytosol] | several | - | k79_169_21 and k79_169_22 | -
GALURt2r: D-galacturonate transport via proton symport, reversible | D-Galacturonate [extracellular space] + H+ [extracellular space] -> D-Galacturonate [cytosol] + H+ [cytosol] | several | - | k79_56_43 | -
GALabc: D-galactose transport via ABC system | ATP [cytosol] + D-Galactose [extracellular space] + H2O [cytosol] -> ADP [cytosol] + D-Galactose [cytosol] + H+ [cytosol] + Phosphate [cytosol] | several | 3.6.3.17 | k79_52_1 and k79_52_2 | -
GALt2: D galactose transport in via proton symport | D-Galactose [extracellular space] + H+ [extracellular space] -> D-Galactose [cytosol] + H+ [cytosol] | several | - | k79_166_38 | -
GAMpts: D-glucosamine transport via PEP:Pyr PTS | D-Glucosamine [extracellular space] + Phosphoenolpyruvate [cytosol] -> D-Glucosamine 6-phosphate [cytosol] + Pyruvate [cytosol] | several | - | k79_109_20 or k79_166_23 or (k79_169_21 and k79_169_22) or (k79_169_19 and k79_169_21 and k79_169_22) | -
GLCMAN4abc: Glucomannan transport via ABC system | ATP [cytosol] + Glucomannan (n=4 repeat units, glc beta-1,4 man) [extracellular space] + H2O [cytosol] -> ADP [cytosol] + Glucomannan (n=4 repeat units, glc beta-1,4 man) [cytosol] + H+ [cytosol] + Phosphate [cytosol] | several | - | k79_159_21 and k79_159_23 and k79_171_17 and k79_27_11 and k79_94_46 | -
GLCMAN6abc: Glucomannan transport via ABC system | ATP [cytosol] + Glucomannan (n=6 repeat units, glc beta-1,4 man) [extracellular space] + H2O [cytosol] -> ADP [cytosol] + Glucomannan (n=6 repeat units, glc beta-1,4 man) [cytosol] + H+ [cytosol] + Phosphate [cytosol] | several | - | k79_159_21 and k79_159_23 and k79_171_17 and k79_27_11 and k79_94_46 | -
GLCNt2r: D-gluconate transport via proton symport, reversible | D-Gluconate [extracellular space] + H+ [extracellular space] -> D-Gluconate [cytosol] + H+ [cytosol] | several | - | k79_110_93 | -
GLCURt2r: D-glucuronate transport via proton symport, reversible | D-Glucuronate [extracellular space] + H+ [extracellular space] -> D-Glucuronate [cytosol] + H+ [cytosol] | several | - | k79_56_43 | -
GLCabc: D-glucose transport via ABC system | ATP [cytosol] + D-Glucose [extracellular space] + H2O [cytosol] -> ADP [cytosol] + D-Glucose [cytosol] + H+ [cytosol] + Phosphate [cytosol] | several | 3.6.3.17 | (k79_109_73 and k79_166_33) or (k79_166_34 and k79_9_3) or (k79_52_1 and k79_52_2) or (k79_166_32 and k79_166_33 and k79_166_34 and k79_9_3) | -
GLCpts: D-glucose transport via PEP:Pyr PTS | D-Glucose [extracellular space] + Phosphoenolpyruvate [cytosol] -> D-Glucose 6-phosphate [cytosol] + Pyruvate [cytosol] | several | - | k79_109_20 or (k79_169_19 and k79_169_20) or (k79_169_21 and k79_169_22) or (k79_169_19 and k79_169_21 and k79_169_22) or (k79_169_19 and k79_169_21 and k79_169_22 and k79_87_74) | -
GLNabc: L-glutamine transport via ABC system | ATP [cytosol] + L-Glutamine [extracellular space] + H2O [cytosol] -> ADP [cytosol] + L-Glutamine [cytosol] + H+ [cytosol] + Phosphate [cytosol] | several | 3.6.3.21 | k79_156_10 or k79_179_35 or k79_30_20 or k79_61_9 or k79_9_6 or (k79_156_10 and k79_61_9) or (k79_61_9 and k79_9_6) or (k79_156_10 and k79_61_9 and k79_9_5) or (k79_126_17 and k79_126_18 and k79_126_19 and k79_126_20) | -
GLUCAN2abc: Glucan transport via ATP transporter | ATP [cytosol] + Beta-1,3/1,4-glucan (Barley, n=6, Glc beta1->3,4 Glc) [extracellular space] + H2O [cytosol] -> ADP [cytosol] + Beta-1,3/1,4-glucan (Barley, n=6, Glc beta1->3,4 Glc) [cytosol] + H+ [cytosol] + Phosphate [cytosol] | several | - | - | -
GLUCANabc: Glucan transport via ATP transporter | ATP [cytosol] + Beta-1,3/1,4-glucan (Barley, n=4, Glc beta1->3,4 Glc) [extracellular space] + H2O [cytosol] -> ADP [cytosol] + Beta-1,3/1,4-glucan (Barley, n=4, Glc beta1->3,4 Glc) [cytosol] + H+ [cytosol] + Phosphate [cytosol] | several | - | - | -
GLUabc: L-glutamate transport via ABC system | ATP [cytosol] + L-Glutamate [extracellular space] + H2O [cytosol] -> ADP [cytosol] + L-Glutamate [cytosol] + H+ [cytosol] + Phosphate [cytosol] | several | 3.6.3.21 | k79_156_10 or k79_179_35 or k79_61_9 or k79_9_6 or (k79_61_9 and k79_9_6) or (k79_9_5 and k79_9_6) or (k79_126_20 and k79_156_11 and k79_74_27) | -
GLUt2r: L glutamate transport via proton symport  reversible | L-Glutamate [extracellular space] + H+ [extracellular space] -> L-Glutamate [cytosol] + H+ [cytosol] | several | - | k79_0_24 or k79_56_107 | -
GLUt4: Na+/glutamate symport | L-Glutamate [extracellular space] + Sodium [extracellular space] -> L-Glutamate [cytosol] + Sodium [cytosol] | several | - | k79_0_24 or k79_56_107 | -
GLYBabc: Glycine betaine transport via ABC system | ATP [cytosol] + Glycine betaine [extracellular space] + H2O [cytosol] -> ADP [cytosol] + Glycine betaine [cytosol] + H+ [cytosol] + Phosphate [cytosol] | several | - | k79_0_52 or k79_109_77 or k79_118_28 or k79_70_44 or (k79_109_77 and k79_134_14) | -
GLYC3Pabc: Sn-Glycerol 3-phosphate transport via ABC system | ATP [cytosol] + Glycerol 3-phosphate [extracellular space] + H2O [cytosol] -> ADP [cytosol] + Glycerol 3-phosphate [cytosol] + H+ [cytosol] + Phosphate [cytosol] | several | 3.6.3.20 | (k79_109_74 and k79_88_20 and k79_9_3) or (k79_24_4 and k79_88_19 and k79_88_20) | -
GLYabcpp: Glycine transport via ABC system | ATP [cytosol] + Glycine [periplasm] + H2O [cytosol] -> ADP [cytosol] + Glycine [cytosol] + H+ [cytosol] + Phosphate [cytosol] | several | - | k79_70_31 or (k79_156_11 and k79_9_6) | -
GTHRDt2_1: Glutathione transport | ATP [cytosol] + Reduced glutathione [extracellular space] + H2O [cytosol] -> ADP [cytosol] + Reduced glutathione [cytosol] + H+ [cytosol] + Phosphate [cytosol] | several | - | (k79_156_10 and k79_61_9) or (k79_159_24 and k79_171_20) or (k79_61_9 and k79_9_6) or (k79_159_22 and k79_171_21 and k79_53_3) or (k79_171_20 and k79_171_21 and k79_53_3) or (k79_159_22 and k79_159_23 and k79_171_21 and k79_53_3) or (k79_159_22 and k79_171_19 and k79_171_21 and k79_53_3) or (k79_159_23 and k79_171_20 and k79_171_21 and k79_53_3) or (k79_171_19 and k79_171_20 and k79_171_21 and k79_53_3) | -
H2St1: H2s transport (diffusion) | Hydrogen sulfide [cytosol] <-> Hydrogen sulfide [extracellular space] | several | - | none (spontaneous) | -
HCO3abc: Bicarbonate transport via ABC | ATP [cytosol] + H2O [cytosol] + Bicarbonate [extracellular space] -> ADP [cytosol] + H+ [cytosol] + Bicarbonate [cytosol] + Phosphate [cytosol] | several | - | k79_109_77 | -
HEMEti: Heme transport via ABC system | ATP [cytosol] + H2O [cytosol] + Protoheme [extracellular space] -> ADP [cytosol] + H+ [cytosol] + Protoheme [cytosol] + Phosphate [cytosol] | several | 3.6.3.41 | k79_76_86 or (k79_76_22 and k79_76_23) | -
HEXSabc: Hexanesulfonate transport via ABC system | ATP [cytosol] + H2O [cytosol] + Hexanesulfonate [extracellular space] -> ADP [cytosol] + H+ [cytosol] + Hexanesulfonate [cytosol] + Phosphate [cytosol] | several | - | k79_118_28 | -
HGt: Mercury transport | Mercury charged 2 [extracellular space] <-> Mercury charged 2 [cytosol] | several | - | k79_109_33 | -
HISabc: L-histidine transport via ABC system | ATP [cytosol] + H2O [cytosol] + L-Histidine [extracellular space] -> ADP [cytosol] + H+ [cytosol] + L-Histidine [cytosol] + Phosphate [cytosol] | several | 3.6.3.21 | k79_156_10 or k79_179_35 or k79_61_9 or k79_9_6 | -
HMPPtr: Hydroxymethl pyrimidine phosphate ABC transport | 4-Amino-5-hydroxymethyl-2-methylpyrimidine [extracellular space] + ATP [cytosol] + H2O [cytosol] -> 4-Amino-5-hydroxymethyl-2-methylpyrimidine [cytosol] + ADP [cytosol] + H+ [cytosol] + Phosphate [cytosol] | several | - | k79_120_2 or (k79_120_1 and k79_120_2) | -
HQNt6: Hydroquinone transport inout via proton symport | H+ [extracellular space] + Hydroquinone [extracellular space] <-> H+ [cytosol] + Hydroquinone [cytosol] | several | - | - | -
ILEabc: L-isoleucine transport via ABC system | ATP [cytosol] + H2O [cytosol] + L-Isoleucine [extracellular space] -> ADP [cytosol] + H+ [cytosol] + L-Isoleucine [cytosol] + Phosphate [cytosol] | several | - | k79_156_10 or k79_179_35 or k79_61_9 or k79_9_6 or (k79_139_4 and k79_168_18) | -
ILEt2r: L isoleucine reversible transport via proton symport | H+ [extracellular space] + L-Isoleucine [extracellular space] -> H+ [cytosol] + L-Isoleucine [cytosol] | several | - | k79_179_86 | -
INOST_Et: Myo-Inositol transport (transport mechanism unknown - evidence from biolog data) | Myo-Inositol [extracellular space] <-> Myo-Inositol [cytosol] | several | - | - | -
INSTabc: Inositol transport in via ABC transport | ATP [cytosol] + H2O [cytosol] + Myo-Inositol [extracellular space] -> ADP [cytosol] + H+ [cytosol] + Myo-Inositol [cytosol] + Phosphate [cytosol] | several | - | k79_109_75 and k79_24_5 | -
INSt2: Inosine transport in via proton symport | H+ [extracellular space] + Inosine [extracellular space] -> H+ [cytosol] + Inosine [cytosol] | several | - | k79_179_58 | -
LCTSabc: Lactose transport via ABC system (import) | ATP [cytosol] + H2O [cytosol] + Lactose [extracellular space] -> ADP [cytosol] + H+ [cytosol] + Lactose [cytosol] + Phosphate [cytosol] | several | - | k79_94_47 or (k79_103_27 and k79_103_28) or (k79_109_73 and k79_166_33) | -
LCYSTabc: Cysteate transport via ABC system | L-Cysteate [extracellular space] + ATP [cytosol] + H2O [cytosol] -> L-Cysteate [cytosol] + ADP [cytosol] + H+ [cytosol] + Phosphate [cytosol] | several | - | k79_118_28 | -
LEUabc: L-leucine transport via ABC system | ATP [cytosol] + H2O [cytosol] + L-Leucine [extracellular space] -> ADP [cytosol] + H+ [cytosol] + L-Leucine [cytosol] + Phosphate [cytosol] | several | - | k79_156_10 or k79_179_35 or k79_61_9 or k79_9_6 or (k79_139_4 and k79_168_18) | -
LEUt4rpp: L-leucine transport in via sodium symport | L-Leucine [periplasm] + Sodium [periplasm] <-> L-Leucine [cytosol] + Sodium [cytosol] | several | - | k79_179_86 | -